Organism: Rattus norvegicus
Category: Metabolic

## Description
A triglyceride (TG, triacylglycerol, TAG, or triacylglyceride) is an ester derived from glycerol and three fatty acids. Triglycerides are the main constituents of body fat in humans and other animals, as well as vegetable fat. They are also present in the blood to enable the bidirectional transference of adipose fat and blood glucose from the liver, and are a major component of human skin oils (Wikipedia). De novo biosynthesis of triglycerides is also known as the phosphatidic acid pathway, and it is mainly associated with the liver and adipose tissue. All membrane-localized enzymes are coloured dark green in the image. First, dihydroxyacetone phosphate (or glycerone phosphate) from glycolysis is used by the cytosolic enzyme glycerol-3-phosphate dehydrogenase [NAD(+)] to synthesize sn-glycerol 3-phosphate. Second, the mitochondrial outer membrane enzyme glycerol-3-phosphate acyltransferase esterifies an acyl-group to the sn-1 position of sn-glycerol 3-phosphate to form 1-acyl-sn-glycerol 3-phosphate (lysophosphatidic acid or LPA). The next three steps are localized to the endoplasmic reticulum membrane. The enzyme 1-acyl-sn-glycerol-3-phosphate acyltransferase converts LPA into phosphatidic acid (1,2-diacyl-sn-glycerol 3-phosphate) by esterifying an acyl-group to the sn-2 position of the glycerol backbone. Next, magnesium-dependent phosphatidate phosphatase catalyzes the conversion of phosphatidic acid into diacylglycerol. Last, the enzyme diacylglycerol O-acyltransferase synthesizes triacylglycerol from diacylglycerol and a fatty acyl-CoA.

## Proteins
Glycerol-3-phosphate dehydrogenase [NAD(+)] (Gpd1l, D3ZAP9); Glycerol-3-phosphate acyltransferase 2, mitochondrial (Gpat2, D3ZI76); 1-acylglycerol-3-phosphate O-acyltransferase 1; Lipin 2; Diacylglycerol O-acyltransferase 1 (Dgat1, Q9ERM3)

## Metabolites
Anteisotridecanoyl-CoA; Coenzyme A; DG(i-20:0/a-13:0/0:0); Dihydroxyacetone phosphate; Glycerol 3-phosphate; Hydrogen Ion; Isoeicosanoyl-CoA; Isooctadecanoyl-CoA; LPA(i-20:0/0:0); NAD; NADH; PA(i-20:0/a-13:0); Phosphate; TG(i-20:0/a-13:0/i-18:0); Water

## Reactions
1. NADH + Dihydroxyacetone phosphate + Hydrogen Ion => NAD + Glycerol 3-phosphate; catalysed by Glycerol-3-phosphate dehydrogenase [NAD(+)], cytoplasmic (Gpd1l)
2. Isoeicosanoyl-CoA + Glycerol 3-phosphate => Coenzyme A + LPA(i-20:0/0:0); catalysed by Glycerol-3-phosphate acyltransferase 2, mitochondrial (Gpat2)
3. Transport: LPA(i-20:0/0:0) [Mitochondrial Outer Membrane] => LPA(i-20:0/0:0) [Endoplasmic Reticulum Membrane]
4. Anteisotridecanoyl-CoA + LPA(i-20:0/0:0) => Coenzyme A + PA(i-20:0/a-13:0); catalysed by 1-acylglycerol-3-phosphate O-acyltransferase 1
5. Water + PA(i-20:0/a-13:0) => DG(i-20:0/a-13:0/0:0) + Phosphate; catalysed by Lipin 2
6. Isooctadecanoyl-CoA + DG(i-20:0/a-13:0/0:0) => Coenzyme A + TG(i-20:0/a-13:0/i-18:0); catalysed by Diacylglycerol O-acyltransferase (Dgat1)

## Linked pathways
Glycolysis via Dihydroxyacetone phosphate

Pathway: De Novo Triacylglycerol Biosynthesis TG(i-20:0/a-13:0/i-18:0) (SMP0107456, PW108497)